One subsystem of Oscillatoria_sp__PCC_10802_net_KBase_model (jackmeersman/ComputationalBiologyResearch), a genome-scale metabolic model of Kamptonema formosum PCC 10802: 11 reactions and 14 genes.
The model file names no subsystems; reactions are grouped by the subsystem or pathway that their identifiers have in BiGG, VMH, KEGG or MetaCyc, so a group may be only a fragment of its pathway.

1. maltose glucohydrolase, EC 3.2.1.20
   H2O + Maltose → 2 D-Glucose  (cytosol_0)
   Genes: ((kb|g.30872.CDS.1451 or kb|g.30872.CDS.7630 or kb|g.30872.CDS.7535)) or ((kb|g.30872.CDS.5164))

2. Amylomaltase (maltotetraose), EC 2.4.1.25, 2.4.1.8, 3.2.1.20
   Maltose + Maltotetraose ⇌ D-Glucose + Maltopentaose  (cytosol_0)
   Genes: kb|g.30872.CDS.4699 or kb|g.30872.CDS.8764 or kb|g.30872.CDS.8033

3. Amylomaltase (maltopentaose), EC 2.4.1.25, 2.4.1.8, 3.2.1.20
   Maltose + Maltopentaose ⇌ D-Glucose + Maltohexaose  (cytosol_0)
   Genes: kb|g.30872.CDS.4699 or kb|g.30872.CDS.8764 or kb|g.30872.CDS.8033

4. Amylomaltase (maltotriose), EC 2.4.1.25, 2.4.1.8, 3.2.1.20
   Maltose + Amylotriose ⇌ D-Glucose + Maltotetraose  (cytosol_0)
   Genes: kb|g.30872.CDS.4699 or kb|g.30872.CDS.8764 or kb|g.30872.CDS.8033

5. Maltose alpha-D-glucosylmutase, EC 5.4.99.16
   Maltose ⇌ TRHL  (cytosol_0)
   Genes: kb|g.30872.CDS.8154

6. ATP alpha D glucose 1 phosphate adenylyltransferase, EC 2.7.7.27
   ATP + Glucose-1-phosphate ⇌ PPi + ADPglucose  (cytosol_0)
   Genes: kb|g.30872.CDS.7084

7. cellobiose glucohydrolase, EC 3.2.1.21
   H2O + CELB → 2 beta-D-Glucose  (cytosol_0)
   Genes: kb|g.30872.CDS.3791

8. 3 phospho D glyceroyl phosphate alpha D glucose 1 phosphate 6 phosphotransferase, EC 2.7.1.106
   H+ + Glucose-1-phosphate + 1,3-Bisphospho-D-glycerate ⇌ 3-Phosphoglycerate + alpha-D-glucose-1,6-biphosphate  (cytosol_0)
   Genes: kb|g.30872.CDS.556

9. beta-D-Glucose 1-phosphate 1,6-phosphomutase, EC 5.4.2.6
   beta-D-Glucose 1-phosphate ⇌ beta-D-Glucose 6-phosphate  (cytosol_0)
   Genes: ((kb|g.30872.CDS.4971)) or ((kb|g.30872.CDS.4971))

10. CTP alpha D glucose 1 phosphate cytidylyltransferase, EC 2.7.7.33
   CTP + Glucose-1-phosphate ⇌ PPi + CDP-glucose  (cytosol_0)
   Genes: kb|g.30872.CDS.1978 or kb|g.30872.CDS.6564

11. cellobiose glucohydrolase, EC 3.2.1.21, 3.2.1.74
   H2O + CELB → 2 D-Glucose  (cytosol_0)
   Genes: kb|g.30872.CDS.3791

Genes: kb|g.30872.CDS.1451, kb|g.30872.CDS.7630, kb|g.30872.CDS.7535, kb|g.30872.CDS.5164, kb|g.30872.CDS.4699, kb|g.30872.CDS.8764, kb|g.30872.CDS.8033, kb|g.30872.CDS.8154, kb|g.30872.CDS.7084, kb|g.30872.CDS.3791, kb|g.30872.CDS.556, kb|g.30872.CDS.4971, kb|g.30872.CDS.1978, kb|g.30872.CDS.6564

Subsystem: Starch and sucrose metabolism